methylerythritol phosphate pathway I in an organism or community that the file does not name
Subsystem of GCA_006742065.1 (dienerlab/2026_strain_course), a genome-scale metabolic model of an organism or community that the file does not name. It holds 14 reactions and 9 genes.

reaction | equation | compartment | EC | gene rule | PMID
rxn03907_c0: CTP: 2-C-Methyl-D-erythritol 4-phosphate cytidylyltransferase | CTP + 2-C-methyl-D-erythritol4-phosphate <=> PPi + 4--cytidine5-diphospho-2-C-methyl-D-erythritol | cytosol | 2.7.7.60 | AP019716_1_150 | -
rxn03908_c0: ATP:4-(Cytidine 5'-diphospho)-2-C-methyl-D-erythritol 2-phosphotransferase | ATP + 4--cytidine5-diphospho-2-C-methyl-D-erythritol => H+ + ADP + 2-phospho-4--cytidine5-diphospho-2-C-methyl-D-erythritol | cytosol | 2.7.1.148 | AP019716_1_396 | -
rxn03910_c0: 2-Phospho-4-(cytidine 5'-diphospho)-2-C-methyl-D-erythritol CMP-lyase (cyclizing) | 2-phospho-4--cytidine5-diphospho-2-C-methyl-D-erythritol => CMP + 2-C-methyl-D-erythritol2-4-cyclodiphosphate | cytosol | 4.6.1.12 | AP019716_1_284 | -
rxn05293_c0: 2C-methyl-D-erythritol 2,4 cyclodiphosphate dehydratase | H+ + NADH + 2-C-methyl-D-erythritol2-4-cyclodiphosphate => H2O + NAD + 1-Hydroxy-2-methyl-2-butenyl 4-diphosphate | cytosol | 1.17.7.3 | AP019716_1_2416 | -
rxn04113_c0: isopentenyl-diphosphate:NAD(P)+ oxidoreductase | H+ + NADPH + 1-Hydroxy-2-methyl-2-butenyl 4-diphosphate => H2O + NADP + Isopentenyldiphosphate | cytosol | 1.17.7.4 | AP019716_1_1910 | -
rxn00830_c0: Isopentenyl-diphosphate delta3-delta2-isomerase | Isopentenyldiphosphate <=> DMAPP | cytosol | 5.3.3.2 | - | -
rxn08352_c0: 1-hydroxy-2-methyl-2-(E)-butenyl 4-diphosphate reductase (dmpp) | H2O + NAD + DMAPP => H+ + NADH + 1-Hydroxy-2-methyl-2-butenyl 4-diphosphate | cytosol | 1.17.7.4 | AP019716_1_1910 | -
rxn04996_c0: dimethyallyl diphosphate:NADP+ oxidoreductase | H+ + NADPH + 1-Hydroxy-2-methyl-2-butenyl 4-diphosphate => H2O + NADP + DMAPP | cytosol | 1.17.7.4 | AP019716_1_1910 | -
rxn08756_c0: isopentenyl-diphosphate:NAD+ oxidoreductase | H+ + NADH + 1-Hydroxy-2-methyl-2-butenyl 4-diphosphate => H2O + NAD + Isopentenyldiphosphate | cytosol | 1.17.7.4 | AP019716_1_1910 | -
rxn26477_c0: (E)-4-hydroxy-3-methylbut-2-enyl-diphosphate synthase | 2 H+ + 2-C-methyl-D-erythritol2-4-cyclodiphosphate + 2 Reducedferredoxin => H2O + 1-Hydroxy-2-methyl-2-butenyl 4-diphosphate + 2 Oxidizedferredoxin | cytosol | 1.17.7.3 | AP019716_1_2416 | -
rxn03909_c0: 1-Deoxy-D-xylulose-5-phosphate pyruvate-lyase (carboxylating) | H+ + Pyruvate + Glyceraldehyde3-phosphate => CO2 + 1-deoxy-D-xylulose5-phosphate | cytosol | 2.2.1.7 | AP019716_1_1416 or AP019716_1_3097 | -
rxn03958_c0: 1-Deoxy-D-xylulose-5-phosphate isomeroreductase | NADP + 2-C-methyl-D-erythritol4-phosphate <=> H+ + NADPH + 1-deoxy-D-xylulose5-phosphate | cytosol | 1.1.1.267 | AP019716_1_2418 | -
rxn11409_c0: dTDP-4-amino-4,6-dideoxy-D-glucose acetyltransferase | Acetyl-CoA + dTDP-4-amino-4,6-dideoxy-D-galactose => H+ + CoA + dTDP-4-acetamido-4,6-dideoxy-D-galactose | cytosol | 4.6.1.12 | AP019716_1_2531 or AP019716_1_284 | -
rxn13773_c0: Isopentenyl phosphate isomerase | Isopentenyl phosphate <=> DMAP | cytosol | 5.3.3.2 | - | -